Glycerophospholipid metabolism in Pectobacterium carotovorum subsp. carotovorum PC1
Subsystem of KBase model GCF_000023605.1, a genome-scale metabolic model of Pectobacterium carotovorum subsp. carotovorum PC1. It holds 111 reactions and 21 genes.
The model file names no subsystems; reactions are grouped by the subsystem or pathway that their identifiers have in BiGG, VMH, KEGG or MetaCyc, so a group may be only a fragment of its pathway.

1. Lysophospholipase L1 (2-acylglycerophosphoethanolamine, n-C16:1) (periplasm), EC 3.1.1.5
   H2O + 1-Acyl-sn-glycero-3-phosphoethanolamine hexadec-9-enoyl ⇌ H+ + Glycerophosphoethanolamine + hexadecenoate  (cytosol)
   Genes: PC1_RS04915 or PC1_RS19745

2. Lysophospholipase L2 (2-acylglycerophosphoethanolamine, n-C12:0), EC 3.1.1.5
   H2O + 2-Acyl-sn-glycero-3-phosphoethanolamine dodecanoyl ⇌ H+ + Glycerophosphoethanolamine + ddca  (cytosol)
   Genes: PC1_RS04915 or PC1_RS19745

3. Lysophospholipase L1 (2-acylglycerophosphoethanolamine, n-C18:1) (periplasm), EC 3.1.1.5
   H2O + L-2-Lysophosphatidylethanolamine ⇌ H+ + Glycerophosphoethanolamine + octadecenoate  (cytosol)
   Genes: PC1_RS04915 or PC1_RS19745

4. Lysophospholipase L2 (2-acylglycerophosphoethanolamine, n-C16:0), EC 3.1.1.5
   H2O + 2-Acyl-sn-glycero-3-phosphoethanolamine (n-C16:0) ⇌ H+ + Palmitate + Glycerophosphoethanolamine  (cytosol)
   Genes: PC1_RS04915 or PC1_RS19745

5. Lysophospholipase L1 (2-acylglycerophosphotidate, n-C16:0) (periplasm), EC 3.1.1.5
   H2O + 1-hexadecanoyl-sn-glycerol 3-phosphate ⇌ 2 H+ + Glycerol-3-phosphate + Palmitate  (cytosol)
   Genes: PC1_RS04915 or PC1_RS19745

6. Lysophospholipase L2 (2-acylglycerophosphotidate, n-C12:0), EC 3.1.1.5
   H2O + 2-dodecanoyl-sn-glycerol 3-phosphate ⇌ 2 H+ + Glycerol-3-phosphate + ddca  (cytosol)
   Genes: PC1_RS04915 or PC1_RS19745

7. Lysophospholipase L1 (2-acylglycerophosphotidate, n-C12:0) (periplasm), EC 3.1.1.5
   H2O + 1-dodecanoyl-sn-glycerol 3-phosphate ⇌ H+ + Glycerol-3-phosphate + ddca  (cytosol)
   Genes: PC1_RS04915 or PC1_RS19745

8. Lysophospholipase L2 (2-acylglycerophosphotidate, n-C18:1), EC 3.1.1.5
   H2O + 2-octadec-11-enoyl-sn-glycerol 3-phosphate ⇌ 2 H+ + Glycerol-3-phosphate + octadecenoate  (cytosol)
   Genes: PC1_RS04915 or PC1_RS19745

9. Lysophospholipase L1 (2-acylglycerophosphotidate, n-C18:1) (periplasm), EC 3.1.1.5
   H2O + 1-octadec-11-enoyl-sn-glycerol 3-phosphate ⇌ 2 H+ + Glycerol-3-phosphate + octadecenoate  (cytosol)
   Genes: PC1_RS04915 or PC1_RS19745

10. sn-Glycerol-3-phosphate:NADP+ 2-oxidoreductase, EC 1.1.1.94
   NADP + Glycerol-3-phosphate ⇌ NADPH + H+ + Glycerone-phosphate  (cytosol)
   Genes: PC1_RS20395

11. sn-Glycerol-3-phosphate:NAD+ 2-oxidoreductase, EC 1.1.1.8, 1.1.1.94
   NAD + Glycerol-3-phosphate ⇌ NADH + H+ + Glycerone-phosphate  (cytosol)
   Genes: PC1_RS20395

12. sn-Glycerol-3-phosphate:(acceptor) 2-oxidoreductase, EC 1.1.5.3, 1.1.99.5
   FAD + H+ + Glycerol-3-phosphate ⇌ Glycerone-phosphate + FADH2  (cytosol)
   Genes: PC1_RS19720 or PC1_RS19600 or PC1_RS19725

13. glycerol-3-phosphate acyltransferase (C18:0), EC 2.3.1.15
   H+ + Glycerol-3-phosphate + Octadecanoyl-ACP → ACP + 1-octadecanoyl-sn-glycerol 3-phosphate  (cytosol)
   Genes: PC1_RS02540 or (PC1_RS17020 and PC1_RS12415)

14. Lysophospholipase L1 (2-acylglycerophosphotidate, n-C18:0) (periplasm), EC 3.1.1.5
   H2O + 1-octadecanoyl-sn-glycerol 3-phosphate ⇌ H+ + Glycerol-3-phosphate + ocdca  (cytosol)
   Genes: PC1_RS04915 or PC1_RS19745

15. Phosphatidylglycerol synthase (n-C16:0), EC 2.7.8.5
   Glycerol-3-phosphate + CDP-1,2-dihexadecanoylglycerol ⇌ CMP + Phosphatidylglycerophosphate dihexadecanoyl  (cytosol)
   Genes: PC1_RS13225

16. phosphatidylglycerol phosphate phosphatase (n-C16:0), EC 3.1.3.27
   H2O + Phosphatidylglycerophosphate dihexadecanoyl → Phosphate + H+ + Phosphatidylglycerol dihexadecanoyl  (cytosol)
   Genes: PC1_RS05125 or PC1_RS11745

17. Phosphatidylglycerol synthase (n-C18:1), EC 2.7.8.5
   Glycerol-3-phosphate + CDP-1,2-dioctadec-11-enoylglycerol ⇌ CMP + Phosphatidylglycerophosphate dioctadec-11-enoyl  (cytosol)
   Genes: PC1_RS13225

18. phosphatidylglycerol phosphate phosphatase (n-C18:1), EC 3.1.3.27
   H2O + Phosphatidylglycerophosphate dioctadec-11-enoyl → Phosphate + H+ + Phosphatidylglycerol dioctadec-11-enoyl  (cytosol)
   Genes: PC1_RS05125 or PC1_RS11745

19. Lysophospholipase L2 (2-acylglycerophosphotidate, n-C18:0), EC 3.1.1.5
   H2O + 2-octadecanoyl-sn-glycerol 3-phosphate ⇌ 2 H+ + Glycerol-3-phosphate + ocdca  (cytosol)
   Genes: PC1_RS04915 or PC1_RS19745

20. Lysophospholipase L2 (2-acylglycerophosphotidate, n-C16:1), EC 3.1.1.5
   H2O + 2-hexadec-9-enoyl-sn-glycerol 3-phosphate ⇌ 2 H+ + Glycerol-3-phosphate + hexadecenoate  (cytosol)
   Genes: PC1_RS04915 or PC1_RS19745

21. glycerol-3-phosphate acyltransferase (C12:0), EC 2.3.1.15
   Glycerol-3-phosphate + Dodecanoyl-ACP → ACP + 1-dodecanoyl-sn-glycerol 3-phosphate  (cytosol)
   Genes: PC1_RS02540 or (PC1_RS17020 and PC1_RS12415)

22. 1-tetradecanoyl-sn-glycerol 3-phosphate O-acyltransferase (n-C12:0), EC 2.3.1.51
   H+ + Dodecanoyl-ACP + 1-dodecanoyl-sn-glycerol 3-phosphate → ACP + 1,2-didodecanoyl-sn-glycerol 3-phosphate  (cytosol)
   Genes: PC1_RS01685

23. CDP-diacylglycerol synthetase (n-C12:0), EC 2.7.7.41
   CTP + 1,2-didodecanoyl-sn-glycerol 3-phosphate ⇌ PPi + H+ + CDP-1,2-didodecanoylglycerol  (cytosol)
   Genes: PC1_RS04730

24. Phosphatidylserine syntase (n-C12:0), EC 2.7.8.8
   L-Serine + CDP-1,2-didodecanoylglycerol → CMP + 2 H+ + phosphatidylserine didodecanoyl  (cytosol)
   Genes: PC1_RS16615

25. Phosphatidylserine decarboxylase (n-C12:0), EC 4.1.1.65
   2 H+ + phosphatidylserine didodecanoyl ⇌ CO2 + phosphatidylethanolamine didodecanoyl  (cytosol)
   Genes: PC1_RS18710

26. CDP-Diacylglycerol pyrophostatase (n-C12:0), EC 3.6.1.26
   H2O + CDP-1,2-didodecanoylglycerol → CMP + H+ + 1,2-didodecanoyl-sn-glycerol 3-phosphate  (cytosol)
   Genes: PC1_RS07170

27. diacylglycerol kinase (n-C12:0), EC 2.7.1.107
   ATP + 1,2-Diacyl-sn-glycerol didodecanoyl ⇌ ADP + 1,2-didodecanoyl-sn-glycerol 3-phosphate  (cytosol)
   Genes: PC1_RS02545

28. Phosphatidylglycerol synthase (n-C12:0), EC 2.7.8.5
   Glycerol-3-phosphate + CDP-1,2-didodecanoylglycerol ⇌ CMP + Phosphatidylglycerophosphate didodecanoyl  (cytosol)
   Genes: PC1_RS13225

29. phosphatidylglycerol phosphate phosphatase (n-C14:0), EC 3.1.3.27
   H2O + Phosphatidylglycerophosphate didodecanoyl → Phosphate + H+ + Phosphatidylglycerol didodecanoyl  (cytosol)
   Genes: PC1_RS05125 or PC1_RS11745

30. Phosphatidylglycerol synthase (n-C18:0), EC 2.7.8.5
   Glycerol-3-phosphate + CDP-1,2-dioctadecanoylglycerol ⇌ CMP + Phosphatidylglycerophosphate dioctadecanoyl  (cytosol)
   Genes: PC1_RS13225

31. phosphatidylglycerol phosphate phosphatase (n-C18:0), EC 3.1.3.27
   H2O + Phosphatidylglycerophosphate dioctadecanoyl → Phosphate + H+ + Phosphatidylglycerol dioctadecanoyl  (cytosol)
   Genes: PC1_RS05125 or PC1_RS11745

32. Lysophospholipase L2 (2-acylglycerophosphotidate, n-C16:0), EC 3.1.1.5
   H2O + 2-hexadecanoyl-sn-glycerol 3-phosphate ⇌ 2 H+ + Glycerol-3-phosphate + Palmitate  (cytosol)
   Genes: PC1_RS04915 or PC1_RS19745

33. glycerol-3-phosphate acyltransferase (C14:0), EC 2.3.1.15
   Glycerol-3-phosphate + Myristoyl-ACP → ACP + 1-tetradecanoyl-sn-glycerol 3-phosphate  (cytosol)
   Genes: PC1_RS02540 or (PC1_RS17020 and PC1_RS12415)

34. 1-tetradecanoyl-sn-glycerol 3-phosphate O-acyltransferase (n-C14:0), EC 2.3.1.51
   H+ + Myristoyl-ACP + 1-tetradecanoyl-sn-glycerol 3-phosphate → ACP + 1,2-ditetradecanoyl-sn-glycerol 3-phosphate  (cytosol)
   Genes: PC1_RS01685

35. CDP-diacylglycerol synthetase (n-C14:0), EC 2.7.7.41
   CTP + 1,2-ditetradecanoyl-sn-glycerol 3-phosphate ⇌ PPi + H+ + CDP-1,2-ditetradecanoylglycerol  (cytosol)
   Genes: PC1_RS04730

36. Phosphatidylserine syntase (n-C14:0), EC 2.7.8.8
   L-Serine + CDP-1,2-ditetradecanoylglycerol → CMP + 2 H+ + phosphatidylserine ditetradecanoyl  (cytosol)
   Genes: PC1_RS16615

37. Phosphatidylserine decarboxylase (n-C14:0), EC 4.1.1.65
   2 H+ + phosphatidylserine ditetradecanoyl ⇌ CO2 + phosphatidylethanolamine ditetradecanoyl  (cytosol)
   Genes: PC1_RS18710

38. CDP-Diacylglycerol pyrophostatase (n-C14:0), EC 3.6.1.26
   H2O + CDP-1,2-ditetradecanoylglycerol → CMP + H+ + 1,2-ditetradecanoyl-sn-glycerol 3-phosphate  (cytosol)
   Genes: PC1_RS07170

39. diacylglycerol kinase (n-C14:0), EC 2.7.1.107
   ATP + 1,2-Diacyl-sn-glycerol ditetradecanoyl ⇌ ADP + 1,2-ditetradecanoyl-sn-glycerol 3-phosphate  (cytosol)
   Genes: PC1_RS02545

40. Phosphatidylglycerol synthase (n-C14:0), EC 2.7.8.5
   Glycerol-3-phosphate + CDP-1,2-ditetradecanoylglycerol ⇌ CMP + Phosphatidylglycerophosphate ditetradecanoyl  (cytosol)
   Genes: PC1_RS13225

41. phosphatidylglycerol phosphate phosphatase (n-C14:0), EC 3.1.3.27
   H2O + Phosphatidylglycerophosphate ditetradecanoyl → Phosphate + H+ + Phosphatidylglycerol ditetradecanoyl  (cytosol)
   Genes: PC1_RS05125 or PC1_RS11745

42. Lysophospholipase L1 (2-acylglycerophosphotidate, n-C14:0) (periplasm), EC 3.1.1.5
   H2O + 1-tetradecanoyl-sn-glycerol 3-phosphate ⇌ H+ + Glycerol-3-phosphate + Myristic acid  (cytosol)
   Genes: PC1_RS04915 or PC1_RS19745

43. glycerol-3-phosphate acyltransferase (C18:1), EC 2.3.1.15
   2 H+ + Glycerol-3-phosphate + Octadecenoyl-ACP → ACP + 1-octadec-11-enoyl-sn-glycerol 3-phosphate  (cytosol)
   Genes: PC1_RS02540 or (PC1_RS17020 and PC1_RS12415)

44. 1-octadec-7-enoyl-sn-glycerol 3-phosphate O-acyltransferase (n-C18:1), EC 2.3.1.51
   H+ + Octadecenoyl-ACP + 1-octadec-11-enoyl-sn-glycerol 3-phosphate → ACP + 1,2-dioctadec-11-enoyl-sn-glycerol 3-phosphate  (cytosol)
   Genes: PC1_RS01685

45. diacylglycerol kinase (n-C18:1), EC 2.7.1.107
   ATP + 1,2-Diacyl-sn-glycerol dioctadec-11-enoyl ⇌ ADP + 1,2-dioctadec-11-enoyl-sn-glycerol 3-phosphate  (cytosol)
   Genes: PC1_RS02545

46. CDP-diacylglycerol synthetase (n-C18:1), EC 2.7.7.41
   CTP + 1,2-dioctadec-11-enoyl-sn-glycerol 3-phosphate ⇌ PPi + H+ + CDP-1,2-dioctadec-11-enoylglycerol  (cytosol)
   Genes: PC1_RS04730

47. CDP-Diacylglycerol pyrophostatase (n-C18:1), EC 3.6.1.26
   H2O + CDP-1,2-dioctadec-11-enoylglycerol → CMP + H+ + 1,2-dioctadec-11-enoyl-sn-glycerol 3-phosphate  (cytosol)
   Genes: PC1_RS07170

48. Phosphatidylserine syntase (n-C18:1), EC 2.7.8.8
   L-Serine + CDP-1,2-dioctadec-11-enoylglycerol → CMP + 2 H+ + phosphatidylserine dioctadec-11-enoyl  (cytosol)
   Genes: PC1_RS16615

49. Phosphatidylserine decarboxylase (n-C18:1), EC 4.1.1.65
   2 H+ + phosphatidylserine dioctadec-11-enoyl ⇌ CO2 + phosphatidylethanolamine dioctadec-11-enoyl  (cytosol)
   Genes: PC1_RS18710

50. Phosphatidylglycerol synthase (n-C14:1), EC 2.7.8.5
   Glycerol-3-phosphate + CDP-1,2-ditetradec-7-enoylglycerol ⇌ CMP + Phosphatidylglycerophosphate ditetradec-7-enoyl  (cytosol)
   Genes: PC1_RS13225

51. phosphatidylglycerol phosphate phosphatase (n-C14:1), EC 3.1.3.27
   H2O + Phosphatidylglycerophosphate ditetradec-7-enoyl → Phosphate + H+ + Phosphatidylglycerol ditetradec-7-enoyl  (cytosol)
   Genes: PC1_RS05125 or PC1_RS11745

52. Lysophospholipase L2 (2-acylglycerophosphotidate, n-C14:0), EC 3.1.1.5
   H2O + 2-tetradecanoyl-sn-glycerol 3-phosphate ⇌ 2 H+ + Glycerol-3-phosphate + Myristic acid  (cytosol)
   Genes: PC1_RS04915 or PC1_RS19745

53. glycerol-3-phosphate acyltransferase (C14:1), EC 2.3.1.15
   2 H+ + Glycerol-3-phosphate + Tetradecenoyl-ACP → ACP + 1-tetradec-7-enoyl-sn-glycerol 3-phosphate  (cytosol)
   Genes: PC1_RS02540 or (PC1_RS17020 and PC1_RS12415)

54. Lysophospholipase L1 (2-acylglycerophosphotidate, n-C14:1) (periplasm), EC 3.1.1.5
   H2O + 1-tetradec-7-enoyl-sn-glycerol 3-phosphate → 2 H+ + Glycerol-3-phosphate + tetradecenoate  (cytosol)
   Genes: PC1_RS04915 or PC1_RS19745

55. glycerol-3-phosphate acyltransferase (C16:1), EC 2.3.1.15
   2 H+ + Glycerol-3-phosphate + Hexadecenoyl-ACP → ACP + 1-hexadec-9-enoyl-sn-glycerol 3-phosphate  (cytosol)
   Genes: PC1_RS02540 or (PC1_RS17020 and PC1_RS12415)

56. 1-hexadec-7-enoyl-sn-glycerol 3-phosphate O-acyltransferase (n-C16:1), EC 2.3.1.51
   H+ + Hexadecenoyl-ACP + 1-hexadec-9-enoyl-sn-glycerol 3-phosphate → ACP + 1,2-dihexadec-9-enoyl-sn-glycerol 3-phosphate  (cytosol)
   Genes: PC1_RS01685

57. CDP-diacylglycerol synthetase (n-C16:1), EC 2.7.7.41
   CTP + 1,2-dihexadec-9-enoyl-sn-glycerol 3-phosphate ⇌ PPi + H+ + CDP-1,2-dihexadec-9-enoylglycerol  (cytosol)
   Genes: PC1_RS04730

58. Phosphatidylserine syntase (n-C16:1), EC 2.7.8.8
   L-Serine + CDP-1,2-dihexadec-9-enoylglycerol → CMP + 2 H+ + phosphatidylserine dihexadec-9-enoyl  (cytosol)
   Genes: PC1_RS16615

59. Phosphatidylserine decarboxylase (n-C16:1), EC 4.1.1.65
   2 H+ + phosphatidylserine dihexadec-9-enoyl ⇌ CO2 + phosphatidylethanolamine dihexadec-9enoyl  (cytosol)
   Genes: PC1_RS18710

60. CDP-Diacylglycerol pyrophostatase (n-C16:1), EC 3.6.1.26
   H2O + CDP-1,2-dihexadec-9-enoylglycerol → CMP + H+ + 1,2-dihexadec-9-enoyl-sn-glycerol 3-phosphate  (cytosol)
   Genes: PC1_RS07170

61. diacylglycerol kinase (n-C16:1), EC 2.7.1.107
   ATP + 1,2-Diacyl-sn-glycerol dihexadec-9-enoyl ⇌ ADP + 1,2-dihexadec-9-enoyl-sn-glycerol 3-phosphate  (cytosol)
   Genes: PC1_RS02545

62. Phosphatidylglycerol synthase (n-C16:1), EC 2.7.8.5
   Glycerol-3-phosphate + CDP-1,2-dihexadec-9-enoylglycerol ⇌ CMP + Phosphatidylglycerophosphate dihexadec-9-enoyl  (cytosol)
   Genes: PC1_RS13225

63. phosphatidylglycerol phosphate phosphatase (n-C16:1), EC 3.1.3.27
   H2O + Phosphatidylglycerophosphate dihexadec-9-enoyl → Phosphate + H+ + Phosphatidylglycerol dihexadec-9-enoyl  (cytosol)
   Genes: PC1_RS05125 or PC1_RS11745

64. Lysophospholipase L1 (2-acylglycerophosphotidate, n-C16:1) (periplasm), EC 3.1.1.5
   H2O + 1-hexadec-9-enoyl-sn-glycerol 3-phosphate ⇌ 2 H+ + Glycerol-3-phosphate + hexadecenoate  (cytosol)
   Genes: PC1_RS04915 or PC1_RS19745

65. glycerol-3-phosphate acyltransferase (C16:0), EC 2.3.1.15
   2 H+ + Glycerol-3-phosphate + Palmitoyl-ACP → ACP + 1-hexadecanoyl-sn-glycerol 3-phosphate  (cytosol)
   Genes: PC1_RS02540 or (PC1_RS17020 and PC1_RS12415)

66. 1-hexadecanoyl-sn-glycerol 3-phosphate O-acyltransferase (n-C16:0), EC 2.3.1.51
   H+ + Palmitoyl-ACP + 1-hexadecanoyl-sn-glycerol 3-phosphate → ACP + 1,2-dihexadecanoyl-sn-glycerol 3-phosphate  (cytosol)
   Genes: PC1_RS01685

67. diacylglycerol kinase (n-C16:0), EC 2.7.1.107
   ATP + 1,2-Diacyl-sn-glycerol dihexadecanoyl ⇌ ADP + 1,2-dihexadecanoyl-sn-glycerol 3-phosphate  (cytosol)
   Genes: PC1_RS02545

68. CDP-diacylglycerol synthetase (n-C16:0), EC 2.7.7.41
   CTP + 1,2-dihexadecanoyl-sn-glycerol 3-phosphate ⇌ PPi + H+ + CDP-1,2-dihexadecanoylglycerol  (cytosol)
   Genes: PC1_RS04730

69. CDP-Diacylglycerol pyrophostatase (n-C16:0), EC 3.6.1.26
   H2O + CDP-1,2-dihexadecanoylglycerol → CMP + H+ + 1,2-dihexadecanoyl-sn-glycerol 3-phosphate  (cytosol)
   Genes: PC1_RS07170

70. Phosphatidylserine syntase (n-C16:0), EC 2.7.8.8
   L-Serine + CDP-1,2-dihexadecanoylglycerol → CMP + 2 H+ + phosphatidylserine dihexadecanoyl  (cytosol)
   Genes: PC1_RS16615

71. Phosphatidylserine decarboxylase (n-C16:0), EC 4.1.1.65
   2 H+ + phosphatidylserine dihexadecanoyl ⇌ CO2 + phosphatidylethanolamine dihexadecanoyl  (cytosol)
   Genes: PC1_RS18710

72. Lysophospholipase L1 (2-acylglycerophosphoglycerol, n-C16:1) (periplasm), EC 3.1.1.5
   H2O + 1-Acyl-sn-glycero-3-phosphoglycerol hexadec-9-enoyl ⇌ H+ + Glycerophosphoglycerol + hexadecenoate  (cytosol)
   Genes: PC1_RS04915 or PC1_RS19745

73. Glycerophosphodiester phosphodiesterase (Glycerophosphoglycerol), EC 3.1.4.46
   H2O + Glycerophosphoglycerol → H+ + Glycerol-3-phosphate + Glycerol  (cytosol)
   Genes: (PC1_RS09370 and PC1_RS00630) or PC1_RS19735

74. Lysophospholipase L2 (2-acylglycerophosphoglycerol, n-C12:0), EC 3.1.1.5
   H2O + 2-Acyl-sn-glycero-3-phosphoglycerol dodecanoyl ⇌ H+ + ddca + Glycerophosphoglycerol  (cytosol)
   Genes: PC1_RS04915 or PC1_RS19745

75. Lysophospholipase L1 (2-acylglycerophosphoethanolamine, n-C12:0) (periplasm), EC 3.1.1.5
   H2O + 1-Acyl-sn-glycero-3-phosphoethanolamine dodecanoyl ⇌ H+ + Glycerophosphoethanolamine + ddca  (cytosol)
   Genes: PC1_RS04915 or PC1_RS19745

76. Lysophospholipase L2 (2-acylglycerophosphoethanolamine, n-C18:1), EC 3.1.1.5
   H2O + 2-Acyl-sn-glycero-3-phosphoethanolamine octadec-11-enoyl ⇌ H+ + Glycerophosphoethanolamine + octadecenoate  (cytosol)
   Genes: PC1_RS04915 or PC1_RS19745

77. Lysophospholipase L2 (2-acylglycerophosphoethanolamine, n-C14:0), EC 3.1.1.5
   H2O + 2-Acyl-sn-glycero-3-phosphoethanolamine tetradecanoyl ⇌ H+ + Glycerophosphoethanolamine + Myristic acid  (cytosol)
   Genes: PC1_RS04915 or PC1_RS19745

78. Lysophospholipase L2 (2-acylglycerophosphoethanolamine, n-C18:0), EC 3.1.1.5
   H2O + 2-Acyl-sn-glycero-3-phosphoethanolamine (n-C18:0) ⇌ H+ + Glycerophosphoethanolamine + ocdca  (cytosol)
   Genes: PC1_RS04915 or PC1_RS19745

79. Lysophospholipase L1 (2-acylglycerophosphoethanolamine, n-C14:0) (periplasm), EC 3.1.1.5
   H2O + 1-Acyl-sn-glycero-3-phosphoethanolamine tetradecanoyl ⇌ H+ + Glycerophosphoethanolamine + Myristic acid  (cytosol)
   Genes: PC1_RS04915 or PC1_RS19745

80. sn-Glycero-3-phosphoethanolamine glycerophosphohydrolase, EC 3.1.4.2, 3.1.4.46
   H2O + Glycerophosphoethanolamine → H+ + Glycerol-3-phosphate + Aminoethanol  (cytosol)
   Genes: (PC1_RS09370 and PC1_RS00630) or PC1_RS19735

81. Lysophospholipase L1 (2-acylglycerophosphoethanolamine, n-C16:0) (periplasm), EC 3.1.1.5
   H2O + 1-Acyl-sn-glycero-3-phosphoethanolamine hexadecanoyl ⇌ H+ + Palmitate + Glycerophosphoethanolamine  (cytosol)
   Genes: PC1_RS04915 or PC1_RS19745

82. Lysophospholipase L1 (2-acylglycerophosphoglycerol, n-C16:0) (periplasm), EC 3.1.1.5
   H2O + 1-Acyl-sn-glycero-3-phosphoglycerol hexadecanoyl ⇌ H+ + Palmitate + Glycerophosphoglycerol  (cytosol)
   Genes: PC1_RS04915 or PC1_RS19745

83. Lysophospholipase L2 (2-acylglycerophosphoglycerol, n-C16:0), EC 3.1.1.5
   H2O + 2-Acyl-sn-glycero-3-phosphoglycerol hexadecanoyl ⇌ H+ + Palmitate + Glycerophosphoglycerol  (cytosol)
   Genes: PC1_RS04915 or PC1_RS19745

84. Lysophospholipase L1 (2-acylglycerophosphoglycerol, n-C18:0) (periplasm), EC 3.1.1.5
   H2O + 1-Acyl-sn-glycero-3-phosphoglycerol octadecanoyl ⇌ H+ + ocdca + Glycerophosphoglycerol  (cytosol)
   Genes: PC1_RS04915 or PC1_RS19745

85. Lysophospholipase L2 (2-acylglycerophosphoglycerol, n-C18:0), EC 3.1.1.5
   H2O + 2-Acyl-sn-glycero-3-phosphoglycerol octadecanoyl ⇌ H+ + ocdca + Glycerophosphoglycerol  (cytosol)
   Genes: PC1_RS04915 or PC1_RS19745

86. Lysophospholipase L1 (2-acylglycerophosphoglycerol, n-C14:1) (periplasm), EC 3.1.1.5
   H2O + 1-Acyl-sn-glycero-3-phosphoglycerol tetradec-7-enoyl ⇌ H+ + Glycerophosphoglycerol + tetradecenoate  (cytosol)
   Genes: PC1_RS04915 or PC1_RS19745

87. Lysophospholipase L2 (2-acylglycerophosphoglycerol, n-C14:0), EC 3.1.1.5
   H2O + 2-Acyl-sn-glycero-3-phosphoglycerol tetradecanoyl ⇌ H+ + Glycerophosphoglycerol + Myristic acid  (cytosol)
   Genes: PC1_RS04915 or PC1_RS19745

88. Lysophospholipase L2 (2-acylglycerophosphoglycerol, n-C18:1), EC 3.1.1.5
   H2O + 2-Acyl-sn-glycero-3-phosphoglycerol octadec-11-enoyl ⇌ H+ + Glycerophosphoglycerol + octadecenoate  (cytosol)
   Genes: PC1_RS04915 or PC1_RS19745

89. Lysophospholipase L1 (2-acylglycerophosphoglycerol, n-C12:0) (periplasm), EC 3.1.1.5
   H2O + 1-Acyl-sn-glycero-3-phosphoglycerol dodecanoyl ⇌ H+ + ddca + Glycerophosphoglycerol  (cytosol)
   Genes: PC1_RS04915 or PC1_RS19745

90. Lysophospholipase L1 (2-acylglycerophosphoglycerol, n-C14:0) (periplasm), EC 3.1.1.5
   H2O + 1-Acyl-sn-glycero-3-phosphoglycerol tetradecanoyl ⇌ H+ + Glycerophosphoglycerol + Myristic acid  (cytosol)
   Genes: PC1_RS04915 or PC1_RS19745

91. Lysophospholipase L1 (2-acylglycerophosphoglycerol, n-C18:1) (periplasm), EC 3.1.1.5
   H2O + 1-Acyl-sn-glycero-3-phosphoglycerol octadec-11-enoyl ⇌ H+ + Glycerophosphoglycerol + octadecenoate  (cytosol)
   Genes: PC1_RS04915 or PC1_RS19745

92. Lysophospholipase L2 (2-acylglycerophosphoglycerol, n-C16:1), EC 3.1.1.5
   H2O + 2-Acyl-sn-glycero-3-phosphoglycerol hexadec-9-enoyl ⇌ H+ + Glycerophosphoglycerol + hexadecenoate  (cytosol)
   Genes: PC1_RS04915 or PC1_RS19745

93. Lysophospholipase L2 (2-acylglycerophosphoethanolamine, n-C16:1), EC 3.1.1.5
   H2O + 2-Acyl-sn-glycero-3-phosphoethanolamine hexadec-9-enoyl ⇌ H+ + Glycerophosphoethanolamine + hexadecenoate  (cytosol)
   Genes: PC1_RS04915 or PC1_RS19745

94. Lysophospholipase L1 (2-acylglycerophosphoethanolamine, n-C14:1) (periplasm), EC 3.1.1.5
   H2O + 1-Acyl-sn-glycero-3-phosphoethanolamine tetradec-7-enoyl ⇌ H+ + Glycerophosphoethanolamine + tetradecenoate  (cytosol)
   Genes: PC1_RS04915 or PC1_RS19745

95. 1-tetradec-7-enoyl-sn-glycerol 3-phosphate O-acyltransferase (n-C14:1), EC 2.3.1.51
   H+ + Tetradecenoyl-ACP + 1-tetradec-7-enoyl-sn-glycerol 3-phosphate → ACP + 1,2-ditetradec-7-enoyl-sn-glycerol 3-phosphate  (cytosol)
   Genes: PC1_RS01685

96. diacylglycerol kinase (n-C14:1), EC 2.7.1.107
   ATP + 1,2-Diacyl-sn-glycerol ditetradec-7-enoyl ⇌ ADP + 1,2-ditetradec-7-enoyl-sn-glycerol 3-phosphate  (cytosol)
   Genes: PC1_RS02545

97. CDP-diacylglycerol synthetase (n-C14:1), EC 2.7.7.41
   CTP + 1,2-ditetradec-7-enoyl-sn-glycerol 3-phosphate ⇌ PPi + H+ + CDP-1,2-ditetradec-7-enoylglycerol  (cytosol)
   Genes: PC1_RS04730

98. CDP-Diacylglycerol pyrophostatase (n-C14:1), EC 3.6.1.26
   H2O + CDP-1,2-ditetradec-7-enoylglycerol → CMP + H+ + 1,2-ditetradec-7-enoyl-sn-glycerol 3-phosphate  (cytosol)
   Genes: PC1_RS07170

99. Phosphatidylserine syntase (n-C14:1), EC 2.7.8.8
   L-Serine + CDP-1,2-ditetradec-7-enoylglycerol → CMP + 2 H+ + phosphatidylserine ditetradec-7-enoyl  (cytosol)
   Genes: PC1_RS16615

100. Phosphatidylserine decarboxylase (n-C14:1), EC 4.1.1.65
   2 H+ + phosphatidylserine ditetradec-7-enoyl ⇌ CO2 + phosphatidylethanolamine ditetradec-7-enoyl  (cytosol)
   Genes: PC1_RS18710

101. 1-octadecanoyl-sn-glycerol 3-phosphate O-acyltransferase (n-C18:0), EC 2.3.1.51
   2 H+ + Octadecanoyl-ACP + 1-octadecanoyl-sn-glycerol 3-phosphate → ACP + 1,2-dioctadecanoyl-sn-glycerol 3-phosphate  (cytosol)
   Genes: PC1_RS01685

102. CDP-diacylglycerol synthetase (n-C18:0), EC 2.7.7.41
   CTP + 1,2-dioctadecanoyl-sn-glycerol 3-phosphate ⇌ PPi + H+ + CDP-1,2-dioctadecanoylglycerol  (cytosol)
   Genes: PC1_RS04730

103. Phosphatidylserine syntase (n-C18:0), EC 2.7.8.8
   L-Serine + CDP-1,2-dioctadecanoylglycerol → CMP + 2 H+ + phosphatidylserine dioctadecanoyl  (cytosol)
   Genes: PC1_RS16615

104. Phosphatidylserine decarboxylase (n-C18:0), EC 4.1.1.65
   2 H+ + phosphatidylserine dioctadecanoyl ⇌ CO2 + phosphatidylethanolamine dioctadecanoyl  (cytosol)
   Genes: PC1_RS18710

105. CDP-Diacylglycerol pyrophostatase (n-C18:0), EC 3.6.1.26
   H2O + CDP-1,2-dioctadecanoylglycerol → CMP + H+ + 1,2-dioctadecanoyl-sn-glycerol 3-phosphate  (cytosol)
   Genes: PC1_RS07170

106. diacylglycerol kinase (n-C18:0), EC 2.7.1.107
   ATP + 1,2-Diacyl-sn-glycerol dioctadecanoyl ⇌ ADP + 1,2-dioctadecanoyl-sn-glycerol 3-phosphate  (cytosol)
   Genes: PC1_RS02545

107. sn-Glycero-3-phosphocholine glycerophosphohydrolase, EC 3.1.4.2, 3.1.4.46
   H2O + Glycerophosphocholine → H+ + Glycerol-3-phosphate + Choline  (cytosol)
   Genes: (PC1_RS09370 and PC1_RS00630) or PC1_RS19735

108. Lysophospholipase L2 (2-acylglycerophosphoglycerol, n-C14:1), EC 3.1.1.5
   H2O + 2-Acyl-sn-glycero-3-phosphoglycerol tetradec-7-enoyl → H+ + Glycerophosphoglycerol + tetradecenoate  (cytosol)
   Genes: PC1_RS04915 or PC1_RS19745

109. Lysophospholipase L2 (2-acylglycerophosphoethanolamine, n-C14:1), EC 3.1.1.5
   H2O + 2-Acyl-sn-glycero-3-phosphoethanolamine tetradec-7-enoyl → H+ + Glycerophosphoethanolamine + tetradecenoate  (cytosol)
   Genes: PC1_RS04915 or PC1_RS19745

110. Lysophospholipase L1 (2-acylglycerophosphoethanolamine, n-C18:0) (periplasm), EC 3.1.1.5
   H2O + H+ + L-2-Lysophosphatidylethanolamine → Glycerophosphoethanolamine + ocdca  (cytosol)
   Genes: PC1_RS04915 or PC1_RS19745

111. Lysophospholipase L2 (2-acylglycerophosphotidate, n-C14:1), EC 3.1.1.5
   H2O + 2-tetradec-7-enoyl-sn-glycerol 3-phosphate → 2 H+ + Glycerol-3-phosphate + tetradecenoate  (cytosol)
   Genes: PC1_RS04915 or PC1_RS19745